Synthesis and degradation of ketone bodies in Epilithonimonas hominis
Subsystem of 420404.10 (emmamglass/ProbioticsAndWomensHealth), a genome-scale metabolic model of Epilithonimonas hominis. It holds 3 reactions and 6 genes.
The model file names no subsystems; reactions are grouped by the subsystem or pathway that their identifiers have in BiGG, VMH, KEGG or MetaCyc, so a group may be only a fragment of its pathway.
Gene identifiers with a prefix, such as ccau:EG346_23280, appear to be sequence matches in KEGG and can belong to other species.

1. Succinyl-Coa:Acetoacetate Coa-Transferase (rxn00290_c), EC 2.8.3.5
   Acetoacetate + Succinyl-CoA ⇌ Succinate + Acetoacetyl-CoA  (cytosol)
   Genes: ctak:4412677_00530 or ccau:EG346_23280 or chz:CHSO_1653

2. Hydroxymethylglutaryl Coa Synthase, Mitochondrial (rxn30395_c), EC 2.3.3.10, 4.1.3.5
   H2O + Acetyl-CoA + Acetoacetyl-CoA → CoA + H+ + HMG-CoA  (cytosol)
   Genes: sazo:D1868_04855 or cih:ATE47_10575

3. Hydroxymethylglutaryl Coenzyme A Lyase (rxn27937_c), EC 4.1.3.4
   HMG-CoA → Acetyl-CoA + Acetoacetate  (cytosol)
   Genes: fba:FIC_00098

Genes: ctak:4412677_00530, ccau:EG346_23280, chz:CHSO_1653, fba:FIC_00098, sazo:D1868_04855, cih:ATE47_10575